1232438.0 (lanl/friendlyNets), a genome-scale metabolic model of Clostridiales bacterium VE202-01: subsystems with one or two reactions
The model file names no subsystems; reactions are grouped by the subsystem or pathway that their identifiers have in BiGG, VMH, KEGG or MetaCyc, so a group may be only a fragment of its pathway.

1. (3R)-3-Hydroxybutanoyl-CoA hydro-lyase, EC 4.2.1.55
   (R)-3-Hydroxybutanoyl-CoA <=> Crotonyl-CoA + H2O  (cytosol)
   Genes: MCX7950773.1
2. Formate:NAD+ oxidoreductase, EC 1.17.1.9, 1.2.1.2
   NAD + Formate => NADH + CO2  (cytosol)
   Genes: MCX7951889.1 or MCX7950503.1
Subsystem: Glyoxylate and dicarboxylate metabolism

1. S-ribosylhomocysteine lyase, EC 4.4.1.21
   S-Ribosylhomocysteine => Homocysteine + 4-5-dihydroxy-2-3-pentanedione  (cytosol)
   Genes: MCX7950393.1
Subsystem: S-adenosyl-L-methionine cycle I

1. diphosphate phosphohydrolase, EC 3.6.1.1
   H2O + PPi => 2 Phosphate + H+  (cytosol)
   Genes: MCX7951977.1
Subsystem: (aminomethyl)phosphonate degradation

1. ATP:acetate phosphotransferase, EC 2.7.2.1, 2.7.2.15
   ATP + Acetate <=> Acetylphosphate + ADP  (cytosol)
   Genes: MCX7951741.1 or MCX7950869.1
2. acetyl-CoA:phosphate acetyltransferase, EC 2.3.1.8
   Phosphate + Acetyl-CoA <=> CoA + Acetylphosphate  (cytosol)
   Genes: MCX7951740.1
Subsystem: Taurine and hypotaurine metabolism

1. acetaldehyde:NAD+ oxidoreductase (CoA-acetylating), EC 1.2.1.10
   Acetaldehyde + NAD + CoA <=> NADH + Acetyl-CoA + H+  (cytosol)
   Genes: MCX7950386.1 or MCX7951490.1 or MCX7950513.1 or MCX7950406.1 or MCX7951490.1
2. L-Phenylalanine:2-oxoglutarate aminotransferase, EC 2.6.1.1, 2.6.1.5, 2.6.1.57
   2-Oxoglutarate + L-Phenylalanine <=> Phenylpyruvate + L-Glutamate  (cytosol)
   Genes: MCX7951822.1 or MCX7951776.1 or MCX7951866.1
Subsystem: Phenylalanine metabolism

1. Acetyl-CoA:acetyl-CoA C-acetyltransferase, EC 2.3.1.9
   2 Acetyl-CoA <=> Acetoacetyl-CoA + CoA  (cytosol)
   Genes: MCX7951432.1 or MCX7951458.1 or MCX7951458.1
Subsystem: Fatty Acid Degradation

1. L-Aspartate-4-semialdehyde hydro-lyase (adding pyruvate and cyclizing), EC 4.2.1.52
   L-Aspartate4-semialdehyde + Pyruvate => Dihydrodipicolinate + 2 H2O + H+  (cytosol)
   Genes: MCX7952000.1
Subsystem: L-lysine biosynthesis I

1. ATP:3'-dephospho-CoA 5-triphosphoribosyltransferase, EC 2.4.2.52, 2.7.8.25
   Dephospho-CoA + ATP => Adenine + 2'-(5''-triphosphoribosyl)-3'-dephospho-CoA  (cytosol)
   Genes: MCX7951581.1
Subsystem: citrate lyase activation

1. ATP:riboflavin 5'-phosphotransferase, EC 2.7.1.26
   Riboflavin + ATP => FMN + ADP + H+  (cytosol)
   Genes: MCX7951796.1
2. ATP:FMN adenylyltransferase, EC 2.7.7.2
   ATP + FMN => PPi + FAD  (cytosol)
   Genes: MCX7951796.1
Subsystem: Riboflavin metabolism

1. Sedoheptulose 1,7-bisphosphate D-glyceraldehyde-3-phosphate-lyase, EC 4.1.2.-, 4.1.2.13
   Sedoheptulose 1,7-bisphosphate <=> D-Erythrose4-phosphate + Glycerone-phosphate  (cytosol)
   Genes: MCX7951471.1
Subsystem: Carbon fixation in photosynthetic organisms

1. Chorismate pyruvatemutase, EC 5.4.99.5
   Chorismate => Prephenate  (cytosol)
   Genes: MCX7951981.1
Subsystem: Phenylalanine, tyrosine and tryptophan biosynthesis

1. Butanoyl-CoA:acetate CoA-transferase, EC 2.8.3.8
   Butyryl-CoA + Acetate <=> Butyrate + Acetyl-CoA  (cytosol)
   Genes: MCX7950575.1 or MCX7950574.1
2. butanoyl-CoA:phosphate butanoyltransferase, EC 2.3.1.19
   Phosphate + Butyryl-CoA <=> Butanoylphosphate + CoA  (cytosol)
   Genes: MCX7950619.1
Subsystem: Butanoate metabolism

1. ammonia:NAD+ oxidoreductase, EC 1.7.1.10, 1.7.99.1
   H2O + NAD + NH3 <=> Hydroxylamine + NADH + 2 H+  (cytosol)
   Genes: MCX7951892.1 or MCX7951376.1 or MCX7950864.1
2. carbamate hydro-lyase, EC 3.5.1.110, 4.2.1.104
   Carbamate + 2 H+ => CO2 + NH3  (cytosol)
Subsystem: Nitrogen metabolism

1. Pyridoxal 5-phosphate synthase
   L-Glutamine + Glyceraldehyde3-phosphate + D-Ribulose5-phosphate => 3 H2O + Phosphate + Pyridoxal phosphate + L-Glutamate + H+  (cytosol)
   Genes: MCX7951256.1 or MCX7951255.1
2. pyridoxal-5'-phosphate phosphohydrolase, EC 3.1.3.74
   Pyridoxal phosphate + H2O => Pyridoxal + Phosphate  (cytosol)
   Genes: MCX7950754.1
Subsystem: Vitamin B6 metabolism

1. Butanoyl-CoA:acetoacetate CoA-transferase, EC 2.8.3.9
   Acetoacetate + Butyryl-CoA <=> Butyrate + Acetoacetyl-CoA  (cytosol)
   Genes: MCX7950574.1 or MCX7950575.1
2. 6-Amino-2-oxohexanoate cyclation
   2-Oxo-6-aminocaproate => delta1-Piperideine-2-carboxylate + H2O + H+  (cytosol)
Subsystem: Lysine degradation

1. Malonyl-CoA:[acyl-carrier-protein] S-malonyltransferase, EC 2.3.1.39, 2.3.1.85, 2.3.1.86
   Malonyl-CoA + H+ + ACP <=> Malonyl-acyl-carrierprotein- + CoA  (cytosol)
   Genes: MCX7950873.1
2. acetyl-CoA:[acyl-carrier-protein] S-acetyltransferase, EC 2.3.1.179, 2.3.1.180, 2.3.1.38
   Acetyl-CoA + ACP <=> Acetyl-ACP + CoA  (cytosol)
   Genes: MCX7950873.1
Subsystem: Fatty acid biosynthesis

1. L-cysteinylglycine dipeptidase, EC 3.4.11.1, 3.4.11.2, 3.4.11.23
   H2O + Cys-Gly <=> Glycine + L-Cysteine  (cytosol)
   Genes: MCX7950745.1 or MCX7950745.1 or MCX7951162.1 or MCX7950347.1
Subsystem: Glutathione metabolism

1. F(1)-ATPase, EC 3.6.3.14, 7.1.2.2
   ADP [cytosol] + Phosphate [cytosol] + 4 H+ [extracellular space] <=> H2O [cytosol] + ATP [cytosol] + 3 H+ [cytosol]
   Genes: MCX7951461.1 or (MCX7951466.1 and MCX7951465.1 and MCX7951464.1) or MCX7951460.1
2. coupling factors (F0, F1 and CF1), EC 3.6.3.14, 7.1.2.2
   ADP [cytosol] + Phosphate [cytosol] + 4 H+ [extracellular space] => H2O [cytosol] + ATP [cytosol] + 3 H+ [cytosol]
Subsystem: ATP biosynthesis

1. S-adenosyl-L-methionine:uroporphyrinogen-III C-methyltransferase, EC 2.1.1.107
   S-Adenosyl-L-methionine + UroporphyrinogenIII <=> Precorrin 1 + S-Adenosyl-homocysteine + H+  (cytosol)
   Genes: MCX7951650.1
2. S-adenosyl-L-methionine:precorrin-1 C-methyltransferase, EC 2.1.1.107
   S-Adenosyl-L-methionine + Precorrin 1 <=> S-Adenosyl-homocysteine + Precorrin 2  (cytosol)
   Genes: MCX7951650.1
Subsystem: adenosylcobalamin biosynthesis II (aerobic)

1. dihydronicotinamide adenine dinucleotide-coenzyme Q reductase, EC 1.6.5.2, 1.6.5.3, 1.6.5.9
   NADH + H+ + Ubiquinone-8 => NAD + Ubiquinol-8  (cytosol)
   Genes: MCX7951239.1
2. fumarate reductase complex (i.e. FRD, involved in anaerobic respiration, repressed in aerobic respiration), EC 1.3.5.1, 1.3.99.1
   Succinate + Ubiquinone-8 <=> Fumarate + Ubiquinol-8  (cytosol)
   Genes: MCX7950354.1
Subsystem: aerobic respiration I (cytochrome c)

1. succinyl-CoA:acetoacetate CoA-transferase, EC 2.8.3.5
   Succinyl-CoA + Acetoacetate <=> Succinate + Acetoacetyl-CoA  (cytosol)
   Genes: MCX7950574.1 and MCX7950575.1
2. (S)-3-hydroxy-3-methylglutaryl-CoA acetoacetate-lyase (acetyl-CoA-forming), EC 4.1.3.4
   Acetyl-CoA + Acetoacetate => HMG-CoA  (cytosol)
Subsystem: Synthesis and degradation of ketone bodies

1. D-Ala-D-Ala dipeptidase, EC 3.4.13.22, 3.4.17.14
   Ala-Ala + H2O <=> 2 D-Alanine  (cytosol)
   Genes: MCX7951392.1
Subsystem: vancomycin resistance I

1. adenosine 3',5'-bisphosphate,sulfite:oxidized-thioredoxin oxidoreductase (3'-phosphoadenosine-5'-phosphosulfate -forming), EC 1.8.4.8
   3-phosphoadenylylsulfate + trdrd => Adenosine 3-5-bisphosphate + H+ + Sulfite + trdox  (cytosol)
   Genes: MCX7951848.1
Subsystem: Sulfur metabolism

1. UDP-N-acetyl-D-glucosamine:undecaprenyl-phosphate N-acetyl-D-glucosamine phosphotransferase, EC 2.7.8.33
   Undecaprenylphosphate + UDP-N-acetylglucosamine <=> Undecaprenyl diphospho N-acetyl-glucosamine + UMP  (cytosol)
   Genes: MCX7951456.1
Subsystem: enterobacterial common antigen biosynthesis

1. ATP:selenide, water phosphotransferase, EC 2.7.9.3
   Selenide + H2O + ATP => Selenophosphate + Phosphate + AMP + 2 H+  (cytosol)
   Genes: MCX7950702.1
Subsystem: Selenocompound metabolism

1. ATP:glycerol 3-phosphotransferase, EC 2.7.1.30
   Glycerol + ATP => ADP + H+ + Glycerol-3-phosphate  (cytosol)
   Genes: MCX7951506.1
2. Glycerol:NAD+ oxidoreductase, EC 1.1.1.-, 1.1.1.1, 1.1.1.21
   NAD + Glycerol <=> NADH + H+ + D-Glyceraldehyde  (cytosol)
   Genes: MCX7950386.1 or MCX7951490.1 or MCX7950513.1 or MCX7950406.1
Subsystem: Glycerolipid metabolism

1. D-AlanineD-Alanine ligase (ADP-forming), EC 6.3.2.4
   ATP + 2 D-Alanine => ADP + Phosphate + H+ + Ala-Ala  (cytosol)
   Genes: MCX7951865.1
Subsystem: D-Alanine metabolism

1. Succinate:(acceptor) oxidoreductase, EC 1.3.99.1
   FADH2 + Fumarate => FAD + Succinate + H+  (cytosol)
   Genes: MCX7950354.1
Subsystem: Carbon fixation pathways in prokaryotes

1. glutamate racemase, EC 5.1.1.3
   L-Glutamate <=> D-Glutamate  (cytosol)
   Genes: MCX7951017.1
2. UDP-N-acetylmuramoyl-L-alanine:D-glutamate ligase(ADP-forming), EC 6.3.2.9
   D-Glutamate + UDP-N-acetylmuramoyl-L-alanine + ATP => UDP-N-acetylmuramoyl-L-alanyl-D-glutamate + ADP + Phosphate + H+  (cytosol)
   Genes: MCX7950995.1
Subsystem: D-Glutamine and D-glutamate metabolism

1. (R)-3-Hydroxytetradecanoly-[acyl-carrier-protein]:UDP-N-acetyl-glucosamine 3-O-(3-hydroxytetradecanoyl)transferase, EC 2.3.1.129
   HMA + UDP-N-acetylglucosamine + H+ => UDP-3-O-(beta-hydroxymyristoyl)-N-acetylglucosamine + ACP  (cytosol)
   Genes: MCX7950873.1
Subsystem: Lipopolysaccharide biosynthesis

1. acyl-[acyl-carrier-protein] synthetase  (n-C10:0), EC 6.2.1.20
   Decanoate + ATP + ACP => Decanoyl-ACP + PPi + AMP + H+  (cytosol)
   Genes: MCX7950873.1
Subsystem: 9-decynoate biosynthesis

1. Indole-3-acetamide amidohydrolase, EC 3.5.1.4
   Indole-3-acetamide + H2O => Indoleacetate + NH3  (cytosol)
   Genes: MCX7951113.1
2. rxn02989
   2-Amino-3-carboxymuconate semialdehyde => H2O + Quinolinate  (cytosol)
Subsystem: Tryptophan metabolism

1. ATP:Sedoheptulose 7-phosphate 1-phosphotransferase, EC 2.7.1.11
   ATP + Sedoheptulose7-phosphate => ADP + H+ + Sedoheptulose 1,7-bisphosphate  (cytosol)
   Genes: MCX7951972.1 or MCX7950939.1
Subsystem: sedoheptulose bisphosphate bypass

1. thiamin phosphate synthase, EC 2.5.1.3
   (2R,5Z)-4-methyl-5-[2-(phosphonatooxy)ethylidene]-2,5-dihydro-1,3-thiazole-2-carboxylate + 2 H+ + 4-Amino-2-methyl-5-diphosphomethylpyrimidine => CO2 + PPi + Thiamine phosphate  (cytosol)
   Genes: MCX7950711.1
Subsystem: thiamine diphosphate biosynthesis I (E. coli)

1. rxn45425_c0, EC 4.1.99.22
   A(H2) + S-Adenosyl-L-methionine + GTP <=> 5'-Deoxyadenosine + an oxidized electron carrier + (8S)-3',8-cyclo-7,8-dihydroguanosine 5'-triphosphate + L-Methionine + H+  (cytosol)
   Genes: MCX7950688.1
2. adenylyl-molybdopterin:molybdate molybdate transferase (AMP-forming), EC 2.10.1.1
   Molybdate + 5'-O-{[({[(5aR,8R,9aR)-2-amino-4-oxo-6-sulfanyl-7-sulfido-3,5,5a,8,9a,10-hexahydro-4H-pyrano[3,2-g]pteridin-8-yl]methoxy}phosphinato)oxy]phosphinato}adenosine + H+ => Mo-molybdopterin + H2O + AMP  (cytosol)
   Genes: MCX7950689.1
Subsystem: molybdenum cofactor biosynthesis

1. rxn41683_c0
   Molybdopterin + H+ + Mo-molybdopterin <=> H2O + bis(molybdenum cofactor)  (cytosol)
   Genes: MCX7950706.1
2. rxn44539_c0, EC 2.7.7.77
   bis(molybdenum cofactor) + 2 GTP <=> bis(guanylyl molybdopterin) cofactor + 2 PPi  (cytosol)
   Genes: MCX7950706.1
Subsystem: bis(guanylyl molybdenum cofactor) biosynthesis

1. MobA, EC 2.7.7.77
   GTP + Mo-molybdopterin <=> MGD + PPi  (cytosol)
   Genes: MCX7950706.1
Subsystem: guanylyl molybdenum cofactor biosynthesis

1. S-methyl-5'-thioadenosine amidohydrolase, EC 3.5.4.31
   H2O + H+ + 5-Methylthioadenosine => 5'-Deoxy-5'-methylthioinosine + NH3  (cytosol)
   Genes: MCX7951830.1 or MCX7951830.1
Subsystem: S-methyl-5'-thioadenosine degradation III

1. tungstate transport via ABC system (periplasm), EC 7.3.2.g
   tungstate [extracellular space] + H2O [cytosol] + ATP [cytosol] => tungstate [cytosol] + ADP [cytosol] + Phosphate [cytosol] + H+ [cytosol]
   Genes: MCX7951670.1 or MCX7951654.1
Subsystem: bis(tungstenpterin) cofactor biosynthesis

1. maltodextrin phosphorylase, EC 2.4.1.1
   Phosphate + Maltotetraose => Glucose-1-phosphate + Amylotriose  (cytosol)
   Genes: MCX7950705.1
Subsystem: glycogen degradation I

1. RXN-8243
   H2O2 + 2-Oxo-6-aminocaproate => 5-Aminopentanoate + H2O + CO2  (cytosol)
Subsystem: L-lysine degradation VII

1. UDP-N-acetyl-D-mannosamine:N-acetyl-beta-D-glucosaminyldiphosphoundecaprenol beta-1,4-N-acetylmannosaminyltransferase, EC 2.4.1.187
   UDP-N-acetyl-D-mannosamine + Undecaprenyl diphospho N-acetyl-glucosamine => N-Acetyl-beta-D-mannosaminyl-1,4-N-acetyl-D- glucosaminyldiphosphoundecaprenol + UDP  (cytosol)
Subsystem: poly(ribitol phosphate) wall teichoic acid biosynthesis I (B. subtilis)

1. S-adenosyl-L-methionine:N,N-dimethylglycine N-methyltransferase, EC 2.1.1.-, 2.1.1.157, 2.1.1.161
   S-Adenosyl-homocysteine + H+ + BET => S-Adenosyl-L-methionine + Dimethylglycine  (cytosol)
2. S-adenosyl-L-methionine:sarcosine N-methyltransferase, EC 2.1.1.-, 2.1.1.156, 2.1.1.157
   Dimethylglycine + S-Adenosyl-homocysteine + H+ => Sarcosine + S-Adenosyl-L-methionine  (cytosol)
Subsystem: glycine betaine biosynthesis IV (from glycine)

1. Choline sulfate sulfohydrolase, EC 3.1.6.6
   H2O + Choline sulfate => Sulfate + H+ + Choline  (cytosol)
Subsystem: choline-O-sulfate degradation

1. Farnesyl diphosphate:Isopentenyl diphosphate farnesyl cistransferase, EC 2.5.1.-
   Isopentenyldiphosphate + Farnesyldiphosphate => trans,trans,cis-Geranylgeranyl diphosphate + PPi + H+  (cytosol)
Subsystem: rubber biosynthesis

1. N-formimidoyl-L-glutamate iminohydrolase, EC 3.5.3.13
   H2O + N-Formimino-L-glutamate => N-formyl-L-glutamate + NH3  (cytosol)
2. beta-citryl-L-glutamate hydrolase, EC 3.5.1.68
   H2O + N-formyl-L-glutamate => L-Glutamate + Formate  (cytosol)
Subsystem: L-histidine degradation II

1. rxn41492_c0
   Dehydroalanine => 2-iminiopropanoate  (cytosol)
2. rxn44493_c0
   H2O + 2-iminiopropanoate => NH3 + Pyruvate  (cytosol)
Subsystem: L-methionine biosynthesis I

1. rxn47875_c0
   L-Cysteine => H+ + H2S + Dehydroalanine  (cytosol)
Subsystem: L-cysteine degradation II